A KEGG organism pathway
Organism: Staphylococcus delphini (Prokaryotes > Bacteria > Bacilli > Staphylococcus)
Projected from a reference pathway through KEGG orthologs, so not all of it need apply to this organism.

Reactions:
  Hydrogen sulfide => L-Cysteine. O-Acetyl-L-serine + Hydrogen sulfide <=> L-Cysteine + Acetate (R00897, EC 2.5.1.47). Catalysed by cysteine synthase: cysK (NCTC12225_02501).

Other genes on the map:
  NCTC12225_00155: DoxX family protein [K16937; EC 1.8.5.2]
  NCTC12225_00234: DoxX family protein [K16937; EC 1.8.5.2]

Name of this pathway: Sulfur cycle - Staphylococcus delphini
KEGG pathway sdp01320
Class: Pathway map

Sulfur is one of the six most common chemical elements CHNOPS that constitute living organisms. This map shows a biogeochemical cycle of sulfur compounds and how different microorganisms are responsible for chemical transformations under different environments including atmospheric, hydrospheric and lithospheric environments. Details of chemical reactions and responsible enzymes are shown in map00920 for Sulfur metabolism. Here chemical transformations are represented by KEGG modules, including sulfur reduction from elemental sulfur to hydrogen sulfide by sulfur-reducing bacteria and archaea, sulfide oxidation from hydrogen sulfide to elemental sulfur by sulfur-oxidizing phototrophs, sulfur oxidataion from thiosulfate to sulfate by sulfur-oxidizing chemotrophs, dissimilatory sulfate reduction by sulfate-reducing bacteria and archaea, and assimilatory sulfate reduction by both prokaryotes and eukaryotes excluding animals.

Modules complete in this genome:
  Cysteine biosynthesis, serine => cysteine (M00021)
